De Novo Triacylglycerol Biosynthesis TG(18:0/20:0/20:4(8Z,11Z,14Z,17Z)) (SMP0086101, PW087120)

Organism: Caenorhabditis elegans
Category: Metabolic

Summary:
A triglyceride (TG, triacylglycerol, TAG, or triacylglyceride) is an ester derived from glycerol and three fatty acids. Triglycerides are the main constituents of body fat in humans and other animals, as well as vegetable fat (Wikipedia). De novo biosynthesis of triglycerides is also known as the phosphatidic acid pathway. All membrane-localized enzymes are coloured dark green in the image. First, dihydroxyacetone phosphate (or glycerone phosphate) from glycolysis is used by the cytoplasmic enzyme glycerol-3-phosphate dehydrogenase [NAD(+)] to synthesize sn-glycerol 3-phosphate. Second, the mitochondrial outer membrane enzyme glycerol-3-phosphate acyltransferase esterifies an acyl-group to the sn-1 position of sn-glycerol 3-phosphate to form 1-acyl-sn-glycerol 3-phosphate (lysophosphatidic acid or LPA). The next three steps are localized to the endoplasmic reticulum membrane. The enzyme 1-acyl-sn-glycerol-3-phosphate acyltransferase converts LPA into phosphatidic acid (1,2-diacyl-sn-glycerol 3-phosphate) by esterifying an acyl-group to the sn-2 position of the glycerol backbone. Next, phosphatidate phosphatase catalyzes the conversion of phosphatidic acid into diacylglycerol. Last, the enzyme diacylglycerol O-acyltransferase synthesizes triacylglycerol from diacylglycerol and a fatty acyl-CoA.

Reactions and transport:
1. NADH + Dihydroxyacetone phosphate + Hydrogen Ion => NAD + Glycerol 3-phosphate; catalyst: Glycerol-3-phosphate dehydrogenase [NAD(+)], cytoplasmic (gpdh-2)
2. Stearoyl-CoA + Glycerol 3-phosphate => Coenzyme A + LPA(18:0/0:0); catalyst: Probable glycerol-3-phosphate acyltransferase, mitochondrial (acl-6)
3. Transport: LPA(18:0/0:0) [Mitochondrial Outer Membrane] => LPA(18:0/0:0) [Endoplasmic Reticulum Membrane]
4. Eicosanoyl-CoA + LPA(18:0/0:0) => Coenzyme A + PA(18:0/20:0); catalyst: Putative 1-acyl-sn-glycerol-3-phosphate acyltransferase acl-1 (acl-1)
5. PA(18:0/20:0) + Water => DG(18:0/20:0/0:0) + Phosphate; catalyst: LiPIN (Mammalian lipodystrophy associated) homolog (lpin-1)
6. DG(18:0/20:0/0:0) + Eicosatetraenoyl-CoA => TG(18:0/20:0/20:4(8Z,11Z,14Z,17Z)) + Coenzyme A; catalyst: O-acyltransferase (mboa-2)

Linked pathways:
Glycolysis via Dihydroxyacetone phosphate

Proteins:
Probable glycerol-3-phosphate dehydrogenase 2 (gpdh-2, P34517); O-acyltransferase (mboa-2, Q9NCE1); LiPIN (Mammalian lipodystrophy associated) homolog (lpin-1, Q9XXT5); Putative 1-acyl-sn-glycerol-3-phosphate acyltransferase acl-1 (acl-1, Q93841); Probable glycerol-3-phosphate acyltransferase, mitochondrial (acl-6, Q22949)

Metabolites:
Coenzyme A; DG(18:0/20:0/0:0); Dihydroxyacetone phosphate; Eicosanoyl-CoA; Eicosatetraenoyl-CoA; Glycerol 3-phosphate; Hydrogen Ion; LPA(18:0/0:0); NAD; NADH; PA(18:0/20:0); Phosphate; Stearoyl-CoA; TG(18:0/20:0/20:4(8Z,11Z,14Z,17Z)); Water